One subsystem of AGORA2 Streptococcus agalactiae GB00654, a genome-scale metabolic model of Streptococcus agalactiae GB00654, version 2.01: 459 reactions and 127 genes (part 2 of 3).

156. beta-glucuronidase reaction product export Deaminated Amiodarone (M5)
   Deaminated Amiodarone (M5) [cytosol] → Deaminated Amiodarone (M5) [extracellular space]

157. diacetyl transport out via proton antiport
   Diacetyl [cytosol] + H+ [extracellular space] → Diacetyl [extracellular space] + H+ [cytosol]

158. M-diaminopimelic acid ABC transport
   meso-2,6-Diaminoheptanedioate [extracellular space] + ATP [cytosol] + H2O [cytosol] → meso-2,6-Diaminoheptanedioate [cytosol] + ADP [cytosol] + H+ [cytosol] + phosphate [cytosol]

159. Glucuronate transport in via proton symport Diclofenac Acyl Glucuronide
   Diclofenac Acyl Glucuronide [extracellular space] + H+ [extracellular space] → Diclofenac Acyl Glucuronide [cytosol] + H+ [cytosol]

160. beta-glucuronidase reaction product export Diclofenac
   Diclofenac [cytosol] → Diclofenac [extracellular space]

161. Glucuronate transport in via proton symport Di-N-Desethylamiodarone Glucuronide Conjugate (DDEA_Glc)
   Di-N-Desethylamiodarone Glucuronide Conjugate (DDEA_Glc) [extracellular space] + H+ [extracellular space] → Di-N-Desethylamiodarone Glucuronide Conjugate (DDEA_Glc) [cytosol] + H+ [cytosol]

162. beta-glucuronidase reaction product export Di-N-Desethylamiodarone (DDEA)
   Di-N-Desethylamiodarone (DDEA) [cytosol] → Di-N-Desethylamiodarone (DDEA) [extracellular space]

163. Glucuronate transport in via proton symport Desmethylastemozole Glucuronide
   Desmethylastemozole Glucuronide [extracellular space] + H+ [extracellular space] → Desmethylastemozole Glucuronide [cytosol] + H+ [cytosol]

164. beta-glucuronidase reaction product export Desmethylastemizole
   Desmethylastemizole [cytosol] → Desmethylastemizole [extracellular space]

165. Gemcitabine (2,2-difluorodeoxycytidine) Purine nucleoside ABC transporter
   ATP [cytosol] + Gemcitabine [extracellular space] + H2O [cytosol] → ADP [cytosol] + Gemcitabine [cytosol] + H+ [cytosol] + phosphate [cytosol]
   Genes: 1154928.3.824_23.peg or 1154928.3.830_22.peg or 1154928.3.831_23.peg or 1154928.3.832_24.peg or 1154928.3.833_25.peg

166. 2,2-Difluorodeoxyuridine export
   2,2-Difluorodeoxyuridine [cytosol] → 2,2-Difluorodeoxyuridine [extracellular space]
   Genes: 1154928.3.824_23.peg or 1154928.3.830_22.peg or 1154928.3.831_23.peg or 1154928.3.832_24.peg or 1154928.3.833_25.peg

167. Glucuronate transport in via proton symport Digoxin 16-Glucuronide
   Digoxin 16-Glucuronide [extracellular space] + H+ [extracellular space] → Digoxin 16-Glucuronide [cytosol] + H+ [cytosol]

168. beta-glucuronidase reaction product export Digoxin
   Digoxin [cytosol] → Digoxin [extracellular space]

169. Glucuronate transport in via proton symport Deleobuvir Glucuronide
   Deleobuvir Glucuronide [extracellular space] + H+ [extracellular space] → Deleobuvir Glucuronide [cytosol] + H+ [cytosol]

170. beta-glucuronidase reaction product export Deleobuvir
   Deleobuvir [cytosol] → Deleobuvir [extracellular space]

171. beta-glucuronidase reaction product export 5-O-Desmethyl Donepezil
   5-O-Desmethyl Donepezil [cytosol] → 5-O-Desmethyl Donepezil [extracellular space]

172. beta-glucuronidase reaction product export 6-O-Desmethyldonepezil
   6-O-Desmethyldonepezil [cytosol] → 6-O-Desmethyldonepezil [extracellular space]

173. Glucuronate transport in via proton symport Donepezil Metabolite M11
   Donepezil Metabolite M11 [extracellular space] + H+ [extracellular space] → Donepezil Metabolite M11 [cytosol] + H+ [cytosol]

174. Glucuronate transport in via proton symport Donepezil Metabolite M12
   Donepezil Metabolite M12 [extracellular space] + H+ [extracellular space] → Donepezil Metabolite M12 [cytosol] + H+ [cytosol]

175. Glucuronate transport in via proton symport Donepezil Metabolite M13
   Donepezil Metabolite M13 [extracellular space] + H+ [extracellular space] → Donepezil Metabolite M13 [cytosol] + H+ [cytosol]

176. Glucuronate transport in via proton symport Donepezil Metabolite M14
   Donepezil Metabolite M14 [extracellular space] + H+ [extracellular space] → Donepezil Metabolite M14 [cytosol] + H+ [cytosol]

177. beta-glucuronidase reaction product export Donepezil Metabolite M9
   Donepezil Metabolite M9 [cytosol] → Donepezil Metabolite M9 [extracellular space]

178. Glucuronate transport in via proton symport Etravarine Dihydroxylated Glucuronide
   Etravarine Dihydroxylated Glucuronide [extracellular space] + H+ [extracellular space] → Etravarine Dihydroxylated Glucuronide [cytosol] + H+ [cytosol]

179. beta-glucuronidase reaction product export Etravarine Dihydroxylated (M4  M5  M6)
   Etravarine Dihydroxylated (M4, M5, M6) [cytosol] → Etravarine Dihydroxylated (M4, M5, M6) [extracellular space]

180. Glucuronate transport in via proton symport Dihydroxyvoriconazole Glucuronide
   Dihydroxyvoriconazole Glucuronide [extracellular space] + H+ [extracellular space] → Dihydroxyvoriconazole Glucuronide [cytosol] + H+ [cytosol]

181. beta-glucuronidase reaction product export Dihydroxyvoriconazole
   Dihydroxyvoriconazole [cytosol] → Dihydroxyvoriconazole [extracellular space]

182. Deoxyribose transport via ABC system
   ATP [cytosol] + 2-deoxy-D-ribose [extracellular space] + H2O [cytosol] → ADP [cytosol] + 2-deoxy-D-ribose [cytosol] + H+ [cytosol] + phosphate [cytosol]
   Genes: SAG0337_RS119985 and SAG0337_RS119970 and SAG0337_RS119980 and SAG0337_RS119975

183. Glucuronate transport in via proton symport Dextrorphan O-Glucuronide
   Dextrorphan O-Glucuronide [extracellular space] + H+ [extracellular space] → Dextrorphan O-Glucuronide [cytosol] + H+ [cytosol]

184. beta-glucuronidase reaction product export Dextrorphan
   Dextrorphan [cytosol] → Dextrorphan [extracellular space]

185. D-Lactate Transport via Proton Symport
   H+ [extracellular space] + D-lactate [extracellular space] ⇌ H+ [cytosol] + D-lactate [cytosol]

186. Glucuronate transport in via proton symport Efavirenz Glucuronide
   Efavirenz Glucuronide [extracellular space] + H+ [extracellular space] → Efavirenz Glucuronide [cytosol] + H+ [cytosol]

187. beta-glucuronidase reaction product export Efavirenz
   Efavirenz [cytosol] → Efavirenz [extracellular space]

188. Glucuronate transport in via proton symport Eltrombopag Glucuronide (M2)
   Eltrombopag Glucuronide (M2) [extracellular space] + H+ [extracellular space] → Eltrombopag Glucuronide (M2) [cytosol] + H+ [cytosol]

189. Glucuronate transport in via proton symport Eltrombopag M3 (Glucuronide Conjugate)
   Eltrombopag M3 (Glucuronide Conjugate) [extracellular space] + H+ [extracellular space] → Eltrombopag M3 (Glucuronide Conjugate) [cytosol] + H+ [cytosol]

190. Glucuronate transport in via proton symport Eltrombopag M4 (Glucuronide Conjugate)
   Eltrombopag M4 (Glucuronide Conjugate) [extracellular space] + H+ [extracellular space] → Eltrombopag M4 (Glucuronide Conjugate) [cytosol] + H+ [cytosol]

191. beta-glucuronidase reaction product export Eltrombopag
   Eltrombopag [cytosol] → Eltrombopag [extracellular space]

192. beta-glucuronidase reaction product export estradiol
   Estradiol c [cytosol] → Estradiol c [extracellular space]

193. beta-glucuronidase reaction product export estriol
   Estriol c [cytosol] → Estriol c [extracellular space]

194. beta-glucuronidase reaction product export estrone
   Estrone cytosol [cytosol] → Estrone cytosol [extracellular space]

195. ethanol reversible transport via proton symport
   Ethanol [extracellular space] + H+ [extracellular space] ⇌ Ethanol [cytosol] + H+ [cytosol]

196. Glucuronate transport in via proton symport Ezetimibe Glucuronide
   Ezetimibe Glucuronide [extracellular space] + H+ [extracellular space] → Ezetimibe Glucuronide [cytosol] + H+ [cytosol]

197. beta-glucuronidase reaction product export Ezetimibe
   Ezetimibe [cytosol] → Ezetimibe [extracellular space]

198. iron (II) transport via ABC system
   ATP [cytosol] + Fe2+ [extracellular space] + H2O [cytosol] → ADP [cytosol] + Fe2+ [cytosol] + H+ [cytosol] + phosphate [cytosol]

199. iron (III) transport via ABC system, EC 3.6.3.30
   ATP [cytosol] + Fe3+ [extracellular space] + H2O [cytosol] → ADP [cytosol] + Fe3+ [cytosol] + H+ [cytosol] + phosphate [cytosol]

200. Ferrichrome transport via ABC module
   ATP [cytosol] + Ferrichrome [extracellular space] + H2O [cytosol] → ADP [cytosol] + Ferrichrome [cytosol] + H+ [cytosol] + phosphate [cytosol]
   Genes: (unknown gene and SAG0337_RS116600 and unknown gene) or ((SAG0337_RS113465 or SAG0337_RS116590) and unknown genes

201. iron (III) dicitrate transport via ABC system
   ATP [cytosol] + 2 Citrate [extracellular space] + Fe3+ [extracellular space] + H2O [cytosol] → ADP [cytosol] + 2 Citrate [cytosol] + Fe3+ [cytosol] + H+ [cytosol] + phosphate [cytosol]
   Genes: SAG0337_RS116585

202. Folate Transport by ABCa11
   ATP [cytosol] + Folate [cytosol] + H2O [cytosol] → ADP [cytosol] + Folate [extracellular space] + H+ [cytosol] + phosphate [cytosol]
   Genes: 1154928.3.1225_27.peg

203. formate transport via diffusion
   Formate [extracellular space] ⇌ Formate [cytosol]

204. D-fructose transport via PEP:Pyr PTS
   D-Fructose [extracellular space] + Phosphoenolpyruvate [cytosol] → D-Fructose 1-phosphate [cytosol] + Pyruvate [cytosol]
   Genes: SAG0337_RS111805 and SAG0337_RS113165 and unknown gene and SAG0337_RS113165 and SAG0337_RS113165

205. Glucuronate transport in via proton symport fluvstatin-glucuronide
   fluvstatin-glucuronide [extracellular space] + H+ [extracellular space] → fluvstatin-glucuronide [cytosol] + H+ [cytosol]

206. Glucuronate transport in via proton symport des-isopropyl-dihydro-fluvastatin-tetranor-glucuronide
   des-isopropyl-dihydro-fluvastatin-tetranor-glucuronide [extracellular space] + H+ [extracellular space] → des-isopropyl-dihydro-fluvastatin-tetranor-glucuronide [cytosol] + H+ [cytosol]

207. beta-glucuronidase reaction product export des-isopropyl-dihydro-fluvastatin-tetranor
   des-isopropyl-dihydro-fluvastatin-tetranor [cytosol] → des-isopropyl-dihydro-fluvastatin-tetranor [extracellular space]

208. beta-glucuronidase reaction product export fluvastatin
   fluvastatin [cytosol] → fluvastatin [extracellular space]

209. Galactitol transport via PEP:Pyr PTS
   galactitol [extracellular space] + Phosphoenolpyruvate [cytosol] → Galactitol 1-phosphate [cytosol] + Pyruvate [cytosol]
   Genes: unknown genes and SAG0337_RS111805 and SAG0337_RS114430

210. D-galactose transport via ABC system, EC 3.6.3.17
   ATP [cytosol] + D-Galactose [extracellular space] + H2O [cytosol] → ADP [cytosol] + D-Galactose [cytosol] + H+ [cytosol] + phosphate [cytosol]

211. D-glucosamine transport via PEP:Pyr PTS
   D-Glucosamine [extracellular space] + Phosphoenolpyruvate [cytosol] → D-Glucosamine 6-phosphate [cytosol] + Pyruvate [cytosol]
   Genes: SAG0337_RS111805 and unknown gene

212. gbbtn[c] ABC transport
   ATP [cytosol] + gamma-butyrobetaine [extracellular space] + H2O [cytosol] → ADP [cytosol] + gamma-butyrobetaine [cytosol] + H+ [cytosol] + phosphate [cytosol]
   Genes: SAG0337_RS114465 and SAG0337_RS114470 and SAG0337_RS114470

213. Glycoaldehydye reversible transport
   glycolaldehyde [extracellular space] ⇌ glycolaldehyde [cytosol]

214. Glucuronate transport in via proton symport glucuronide-conjugate of 3-methoxy-acetaminophen
   glucuronide-conjugate of 3-methoxy-acetaminophen [extracellular space] + H+ [extracellular space] → glucuronide-conjugate of 3-methoxy-acetaminophen [cytosol] + H+ [cytosol]

215. glucuronate transport in via proton symport
   D-glucuronate [extracellular space] + H+ [extracellular space] ⇌ D-glucuronate [cytosol] + H+ [cytosol]

216. D-glucose transport via ABC system, EC 3.6.3.17
   ATP [cytosol] + D-glucose [extracellular space] + H2O [cytosol] → ADP [cytosol] + D-glucose [cytosol] + H+ [cytosol] + phosphate [cytosol]
   Genes: SAG0337_RS113865

217. D-glucose transport via PEP:Pyr PTS
   D-glucose [extracellular space] + Phosphoenolpyruvate [cytosol] → D-Glucose 6-phosphate [cytosol] + Pyruvate [cytosol]
   Genes: unknown genes and SAG0337_RS111805) or (SAG0337_RS118980 and SAG0337_RS118980)

218. Glucuronate transport in via proton symport Galantamine Glucuronide
   Galantamine Glucuronide [extracellular space] + H+ [extracellular space] → Galantamine Glucuronide [cytosol] + H+ [cytosol]

219. beta-glucuronidase reaction product export Galantamine
   Galantamine [cytosol] → Galantamine [extracellular space]

220. L-glutamate transport via proton symport, reversible
   L-glutamate [extracellular space] + H+ [extracellular space] ⇌ L-glutamate [cytosol] + H+ [cytosol]

221. Glycyl-L-asparagine transport via ABC system
   ATP [cytosol] + Glycyl-L-asparagine [extracellular space] + H2O [cytosol] → ADP [cytosol] + Glycyl-L-asparagine [cytosol] + H+ [cytosol] + phosphate [cytosol]
   Genes: SAG0337_RS120150 or (SAG0337_RS120510 or SAG0337_RS120140) or (SAG0337_RS120145 or SAG0337_RS120505) or (SAG0337_RS116740 or SAG0337_RS120130)

222. Glycyl-L-aspartate transport via ABC system
   ATP [cytosol] + Glycyl-L-aspartate [extracellular space] + H2O [cytosol] → ADP [cytosol] + Glycyl-L-aspartate [cytosol] + H+ [cytosol] + phosphate [cytosol]
   Genes: SAG0337_RS120150 or (SAG0337_RS120140 or SAG0337_RS120510) or (SAG0337_RS120145 or SAG0337_RS120505) or (SAG0337_RS116740 or SAG0337_RS120130)

223. Glycine betaine transport via ABC system
   ATP [cytosol] + glycine betaine [extracellular space] + H2O [cytosol] → ADP [cytosol] + glycine betaine [cytosol] + H+ [cytosol] + phosphate [cytosol]
   Genes: (SAG0337_RS114470 and SAG0337_RS114470 and SAG0337_RS114465) or SAG0337_RS114850 or SAG0337_RS0110800 or SAG0337_RS114465

224. glycerol-3-phosphate transport in via proton symport irreversible
   Glycerol 3-phosphate [extracellular space] + H+ [extracellular space] → Glycerol 3-phosphate [cytosol] + H+ [cytosol]
   Genes: WP_000914221.1 or SAG0337_RS118800

225. Gly-Cys ABC transporter
   ATP [cytosol] + Gly-Cys [extracellular space] + H2O [cytosol] → ADP [cytosol] + Gly-Cys [cytosol] + H+ [cytosol] + phosphate [cytosol]
   Genes: SAG0337_RS120150 or (SAG0337_RS120140 or SAG0337_RS120510) or (SAG0337_RS120505 or SAG0337_RS120145) or (SAG0337_RS116740 or SAG0337_RS120130)

226. Glycerol Transport via Channel
   Glycerol [cytosol] ⇌ Glycerol [extracellular space]
   Genes: SAG0337_RS119385 or SAG0337_RS117440

227. Glycyl-L-glutamine transport via ABC system
   ATP [cytosol] + Glycyl-L-glutamine [extracellular space] + H2O [cytosol] → ADP [cytosol] + Glycyl-L-glutamine [cytosol] + H+ [cytosol] + phosphate [cytosol]
   Genes: SAG0337_RS120150 or (SAG0337_RS120140 or SAG0337_RS120510) or (SAG0337_RS120505 or SAG0337_RS120145) or (SAG0337_RS116740 or SAG0337_RS120130)

228. Glycyl-L-glutamate transport via ABC system
   ATP [cytosol] + Glycyl-L-glutamate [extracellular space] + H2O [cytosol] → ADP [cytosol] + Glycyl-L-glutamate [cytosol] + H+ [cytosol] + phosphate [cytosol]
   Genes: SAG0337_RS120150 or (SAG0337_RS120140 or SAG0337_RS120510) or (SAG0337_RS120505 or SAG0337_RS120145) or (SAG0337_RS116740 or SAG0337_RS120130)

229. Transport of Glycylleucine by the Apical Pept1 Amino Acid Transporters
   Glycylleucine [extracellular space] + H+ [extracellular space] → Glycylleucine [cytosol] + H+ [cytosol]
   Genes: SAG0337_RS120150 or (SAG0337_RS120510 or SAG0337_RS120140) or (SAG0337_RS120145 or SAG0337_RS120505) or (SAG0337_RS116740 or SAG0337_RS120130)

230. Glycyl-L-methionine transport via ABC system
   ATP [cytosol] + Glycyl-L-methionine [extracellular space] + H2O [cytosol] → ADP [cytosol] + Glycyl-L-methionine [cytosol] + H+ [cytosol] + phosphate [cytosol]
   Genes: SAG0337_RS120150 or (SAG0337_RS120140 or SAG0337_RS120510) or (SAG0337_RS120145 or SAG0337_RS120505) or (SAG0337_RS116740 or SAG0337_RS120130)

231. Glycyl-L-phenylalanine transport via ABC system
   ATP [cytosol] + Glycylphenylalanine [extracellular space] + H2O [cytosol] → ADP [cytosol] + Glycylphenylalanine [cytosol] + H+ [cytosol] + phosphate [cytosol]
   Genes: SAG0337_RS120150 or (SAG0337_RS120510 or SAG0337_RS120140) or (SAG0337_RS120505 or SAG0337_RS120145) or (SAG0337_RS120130 or SAG0337_RS116740)

232. Glycyl-L-proline transport via ABC system
   ATP [cytosol] + Glycylproline [extracellular space] + H2O [cytosol] → ADP [cytosol] + Glycylproline [cytosol] + H+ [cytosol] + phosphate [cytosol]
   Genes: SAG0337_RS120150 or (SAG0337_RS120140 or SAG0337_RS120510) or (SAG0337_RS120145 or SAG0337_RS120505) or (SAG0337_RS116740 or SAG0337_RS120130)

233. Glycyl-L-tyrosine transport via ABC system
   ATP [cytosol] + Glycyl-L-tyrosine [extracellular space] + H2O [cytosol] → ADP [cytosol] + Glycyl-L-tyrosine [cytosol] + H+ [cytosol] + phosphate [cytosol]
   Genes: SAG0337_RS120150 or (SAG0337_RS120510 or SAG0337_RS120140) or (SAG0337_RS120505 or SAG0337_RS120145) or (SAG0337_RS120130 or SAG0337_RS116740)

234. Glucuronate transport in via proton symport Gemfibrozil 1-O-Beta-Glucuronide
   Gemfibrozil 1-O-Beta-Glucuronide [extracellular space] + H+ [extracellular space] → Gemfibrozil 1-O-Beta-Glucuronide [cytosol] + H+ [cytosol]

235. Glucuronate transport in via proton symport M3 Glucuronide
   M3 Glucuronide [extracellular space] + H+ [extracellular space] → M3 Glucuronide [cytosol] + H+ [cytosol]

236. beta-glucuronidase reaction product export Gemfibrozil M3 (Benzoic Acid Metabolite)
   Gemfibrozil M3 (Benzoic Acid Metabolite) [cytosol] → Gemfibrozil M3 (Benzoic Acid Metabolite) [extracellular space]

237. Glucuronate transport in via proton symport M2 Glucuronide
   M2 Glucuronide [extracellular space] + H+ [extracellular space] → M2 Glucuronide [cytosol] + H+ [cytosol]

238. beta-glucuronidase reaction product export Gemfibrozil M2 (Benzyl Alcohol Metabolite)
   Gemfibrozil M2 (Benzyl Alcohol Metabolite) [cytosol] → Gemfibrozil M2 (Benzyl Alcohol Metabolite) [extracellular space]

239. Glucuronate transport in via proton symport M1 Glucuronide
   M1 Glucuronide [extracellular space] + H+ [extracellular space] → M1 Glucuronide [cytosol] + H+ [cytosol]

240. beta-glucuronidase reaction product export Gemfibrozil M1 (4-Ring Hydroxylated Metabolite)
   Gemfibrozil M1 (4-Ring Hydroxylated Metabolite) [cytosol] → Gemfibrozil M1 (4-Ring Hydroxylated Metabolite) [extracellular space]

241. beta-glucuronidase reaction product export Gemfibrozil
   Gemfibrozil [cytosol] → Gemfibrozil [extracellular space]

242. Glucuronate transport in via proton symport glucuronide-thiomethyl-acetaminophen conjugate
   glucuronide-thiomethyl-acetaminophen conjugate [extracellular space] + H+ [extracellular space] → glucuronide-thiomethyl-acetaminophen conjugate [cytosol] + H+ [cytosol]

243. H2O Transport via Diffusion
   H2O [extracellular space] ⇌ H2O [cytosol]

244. Heme transport via ABC system, EC 3.6.3.41
   ATP [cytosol] + H2O [cytosol] + Protoheme [extracellular space] → ADP [cytosol] + H+ [cytosol] + Protoheme [cytosol] + phosphate [cytosol]

245. Transport of L-Histidine by Y+ Transporter
   L-histidine [cytosol] ⇌ L-histidine [extracellular space]
   Genes: 1154928.3.95_16.peg

246. Hydroxymethylpyrimidine transport via ABC
   4-Amino-5-hydroxymethyl-2-methylpyrimidine [extracellular space] + ATP [cytosol] + H2O [cytosol] → 4-Amino-5-hydroxymethyl-2-methylpyrimidine [cytosol] + ADP [cytosol] + H+ [cytosol] + phosphate [cytosol]
   Genes: 1154928.3.1855_28.peg or 1154928.3.1856_29.peg or 1154928.3.1857_26.peg

247. Glucuronate transport in via proton symport Hesperetin 3 7-Diglucuronide
   H+ [extracellular space] + Hesperetin 3,7-Diglucuronide [extracellular space] → H+ [cytosol] + Hesperetin 3,7-Diglucuronide [cytosol]

248. Glucuronate transport in via proton symport Hesperetin 3-O-Glucuronide 7-Sulfate
   H+ [extracellular space] + Hesperetin 3-O-Glucuronide 7-Sulfate [extracellular space] → H+ [cytosol] + Hesperetin 3-O-Glucuronide 7-Sulfate [cytosol]

249. beta-glucuronidase reaction product export Hesperetin 3-O-Sulfate
   Hesperetin 3-O-Sulfate [cytosol] → Hesperetin 3-O-Sulfate [extracellular space]

250. Glucuronate transport in via proton symport Hesperetin 7-O-Glucuronide 3-Sulfate
   H+ [extracellular space] + Hesperetin 7-O-Glucuronide 3-Sulfate [extracellular space] → H+ [cytosol] + Hesperetin 7-O-Glucuronide 3-Sulfate [cytosol]

251. beta-glucuronidase reaction product export Hesperetin 7-O-Sulfate
   Hesperetin 7-O-Sulfate [cytosol] → Hesperetin 7-O-Sulfate [extracellular space]

252. beta-glucuronidase reaction product export Hesperetin
   Hesperetin [cytosol] → Hesperetin [extracellular space]

253. Glucuronate transport in via proton symport ibuprofen acyl glucuronide
   H+ [extracellular space] + ibuprofen acyl glucuronide [extracellular space] → H+ [cytosol] + ibuprofen acyl glucuronide [cytosol]

254. beta-glucuronidase reaction product export ibuprofen-S
   ibuprofen-S [cytosol] → ibuprofen-S [extracellular space]

255. L-isoleucine transport via ABC system
   ATP [cytosol] + H2O [cytosol] + L-isoleucine [extracellular space] → ADP [cytosol] + H+ [cytosol] + L-isoleucine [cytosol] + phosphate [cytosol]
   Genes: 1154928.3.780_22.peg or 1154928.3.781_23.peg or 1154928.3.782_26.peg or 1154928.3.783_25.peg or 1154928.3.784_24.peg

256. L-isoleucine reversible transport via proton symport
   H+ [extracellular space] + L-isoleucine [extracellular space] ⇌ H+ [cytosol] + L-isoleucine [cytosol]
   Genes: SAG0337_RS117345 or SAG0337_RS118320

257. Transport of L-Isoleucine  via Sodium Symport
   L-isoleucine [extracellular space] + Sodium [extracellular space] → L-isoleucine [cytosol] + Sodium [cytosol]
   Genes: 1154928.3.729_27.peg

258. Glucuronate transport in via proton symport Indomethacin Glucuronide
   H+ [extracellular space] + Indomethacin Glucuronide [extracellular space] → H+ [cytosol] + Indomethacin Glucuronide [cytosol]

259. beta-glucuronidase reaction product export Indomethacin
   Indomethacin [cytosol] → Indomethacin [extracellular space]

260. Glucuronate transport in via proton symport Indanyl Glucuronide M1
   H+ [extracellular space] + Indanyl Glucuronide M1 [extracellular space] → H+ [cytosol] + Indanyl Glucuronide M1 [cytosol]

261. beta-glucuronidase reaction product export Indinavir
   Indinavir [cytosol] → Indinavir [extracellular space]

262. Glucuronate transport in via proton symport Isosorbide 5-Mononitrate 2-Beta-D-Glucuronide
   H+ [extracellular space] + Isosorbide 5-Mononitrate 2-Beta-D-Glucuronide [extracellular space] → H+ [cytosol] + Isosorbide 5-Mononitrate 2-Beta-D-Glucuronide [cytosol]

263. beta-glucuronidase reaction product export Isosorbide 5-Mononitrate
   Isosorbide 5-Mononitrate [cytosol] → Isosorbide 5-Mononitrate [extracellular space]

264. Glucuronate transport in via proton symport Ketoprofen Glucuronide
   H+ [extracellular space] + Ketoprofen Glucuronide [extracellular space] → H+ [cytosol] + Ketoprofen Glucuronide [cytosol]

265. beta-glucuronidase reaction product export Ketoprofen (2-(3-Benzoylphenyl)Propionic Acid)
   Ketoprofen (2-(3-Benzoylphenyl)Propionic Acid) [cytosol] → Ketoprofen (2-(3-Benzoylphenyl)Propionic Acid) [extracellular space]

266. L-leucine transport via ABC system
   ATP [cytosol] + H2O [cytosol] + L-leucine [extracellular space] → ADP [cytosol] + H+ [cytosol] + L-leucine [cytosol] + phosphate [cytosol]
   Genes: 1154928.3.780_22.peg or 1154928.3.781_23.peg or 1154928.3.782_26.peg or 1154928.3.783_25.peg or 1154928.3.784_24.peg

267. L-leucine reversible transport via proton symport
   H+ [extracellular space] + L-leucine [extracellular space] ⇌ H+ [cytosol] + L-leucine [cytosol]
   Genes: SAG0337_RS118320 or SAG0337_RS117345

268. Transport of L-Leucine via Sodium Symport
   L-leucine [extracellular space] + Sodium [extracellular space] → L-leucine [cytosol] + Sodium [cytosol]
   Genes: 1154928.3.729_27.peg

269. beta-glucuronidase reaction product export Losartan-E3174/ losartan-M6
   Losartan-E3174/ losartan-M6 [cytosol] → Losartan-E3174/ losartan-M6 [extracellular space]

270. Glucuronate transport in via proton symport Losartan-N1-glucuronide
   H+ [extracellular space] + Losartan-N1-glucuronide [extracellular space] → H+ [cytosol] + Losartan-N1-glucuronide [cytosol]

271. Glucuronate transport in via proton symport Losartan-M4 (glucuronide derivative)
   H+ [extracellular space] + Losartan-M4 (glucuronide derivative) [extracellular space] → H+ [cytosol] + Losartan-M4 (glucuronide derivative) [cytosol]

272. Glucuronate transport in via proton symport Losartan-N2-glucuronide / Losartan-M7
   H+ [extracellular space] + Losartan-N2-glucuronide / Losartan-M7 [extracellular space] → H+ [cytosol] + Losartan-N2-glucuronide / Losartan-M7 [cytosol]

273. beta-glucuronidase reaction product export Losartan
   Losartan [cytosol] → Losartan [extracellular space]

274. L-lysine reversible transport via proton symport
   H+ [extracellular space] + L-lysine [extracellular space] ⇌ H+ [cytosol] + L-lysine [cytosol]
   Genes: 1154928.3.158_25.peg

275. L-Lactate Reversible Transport via Proton Symport
   H+ [extracellular space] + L-lactate [extracellular space] ⇌ H+ [cytosol] + L-lactate [cytosol]

276. maltohexaose transport via ABC system
   ATP [cytosol] + H2O [cytosol] + Maltohexaose [extracellular space] → ADP [cytosol] + H+ [cytosol] + Maltohexaose [cytosol] + phosphate [cytosol]
   Genes: SAG0337_RS118775 or SAG0337_RS118770 or SAG0337_RS118780

277. Maltotriose transport via ABC system, EC 3.6.3
   ATP [cytosol] + H2O [cytosol] + maltotriose [extracellular space] → ADP [cytosol] + H+ [cytosol] + maltotriose [cytosol] + phosphate [cytosol]
   Genes: unknown gene and SAG0337_RS118775 and SAG0337_RS118780 and SAG0337_RS118770

278. maltose transport via ABC system, EC 3.6.3.19
   ATP [cytosol] + H2O [cytosol] + Maltose [extracellular space] → ADP [cytosol] + H+ [cytosol] + Maltose [cytosol] + phosphate [cytosol]
   Genes: SAG0337_RS113865 or (SAG0337_RS118780 and SAG0337_RS118770 and SAG0337_RS118775)

279. maltose transport via PEP:Pyr PTS
   Maltose [extracellular space] + Phosphoenolpyruvate [cytosol] → Maltose 6-phosphate [cytosol] + Pyruvate [cytosol]
   Genes: unknown gene and SAG0337_RS111805 and SAG0337_RS118980 and SAG0337_RS118980

280. D-mannose transport via PEP:Pyr PTS
   D-Mannose [extracellular space] + Phosphoenolpyruvate [cytosol] → D-Mannose 6-phosphate [cytosol] + Pyruvate [cytosol]
   Genes: (SAG0337_RS115325 or SAG0337_RS118925) or (SAG0337_RS115320 and SAG0337_RS115315 and SAG0337_RS111805 and SAG0337_RS115315 and unknown gene)

281. Glucuronate transport in via proton symport Midazolam-glucuronide
   H+ [extracellular space] + Midazolam-Glucuronide [extracellular space] → H+ [cytosol] + Midazolam-Glucuronide [cytosol]

282. Glucuronate transport in via proton symport Midazolam Glucuronide
   H+ [extracellular space] + Midazolam Glucuronide [extracellular space] → H+ [cytosol] + Midazolam Glucuronide [cytosol]

283. beta-glucuronidase reaction product export Midazolam
   Midazolam [cytosol] → Midazolam [extracellular space]

284. L-methionyl-L-alanine transport via ABC system
   ATP [cytosol] + H2O [cytosol] + L-methionyl-L-alanine [extracellular space] → ADP [cytosol] + H+ [cytosol] + L-methionyl-L-alanine [cytosol] + phosphate [cytosol]
   Genes: SAG0337_RS120150 or (SAG0337_RS120510 or SAG0337_RS120140) or (SAG0337_RS120505 or SAG0337_RS120145) or (SAG0337_RS116740 or SAG0337_RS120130)

285. D-methionine transport via ABC system
   ATP [cytosol] + H2O [cytosol] + D-Methionine [extracellular space] → ADP [cytosol] + H+ [cytosol] + D-Methionine [cytosol] + phosphate [cytosol]
   Genes: (SAG0337_RS111575 or SAG0337_RS117355) and unknown gene and (SAG0337_RS116780 or SAG0337_RS111580 or SAG0337_RS117370)

286. L-methionine S-oxide transport via ABC system
   ATP [cytosol] + H2O [cytosol] + L-Methionine Sulfoxide [extracellular space] → ADP [cytosol] + H+ [cytosol] + L-Methionine Sulfoxide [cytosol] + phosphate [cytosol]
   Genes: (SAG0337_RS111575 or SAG0337_RS117355) and (SAG0337_RS116780 or SAG0337_RS111580 or SAG0337_RS117370) and unknown gene

287. L-methionine R-oxide transport via ABC system
   ATP [cytosol] + H2O [cytosol] + L-methionine-R-sulfoxide [extracellular space] → ADP [cytosol] + H+ [cytosol] + L-methionine-R-sulfoxide [cytosol] + phosphate [cytosol]
   Genes: unknown gene and (SAG0337_RS116780 or SAG0337_RS111580 or SAG0337_RS117370) and (SAG0337_RS117355 or SAG0337_RS111575)

288. L-methionine transport via ABC system
   ATP [cytosol] + H2O [cytosol] + L-methionine [extracellular space] → ADP [cytosol] + H+ [cytosol] + L-methionine [cytosol] + phosphate [cytosol]
   Genes: 1154928.3.1314_23.peg or 1154928.3.1915_25.peg or 1154928.3.1917_23.peg or 1154928.3.297_23.peg or 1154928.3.315_23.peg or 1154928.3.731_26.peg or 1154928.3.732_27.peg or 1154928.3.733_28.peg or 1154928.3.845_25.peg

289. Glucuronate transport in via proton symport Misonidazole Glucuronide
   H+ [extracellular space] + Misonidazole Glucuronide [extracellular space] → H+ [cytosol] + Misonidazole Glucuronide [cytosol]

290. beta-glucuronidase reaction product export Misonidazole
   Misonidazole [cytosol] → Misonidazole [extracellular space]

291. Menaquinone secretion (menaquinone 7)
   Menaquinone 7 [extracellular space] → Menaquinone 7 [cytosol]

292. mannitol transport via PEP:Pyr PTS
   D-Mannitol [extracellular space] + Phosphoenolpyruvate [cytosol] → D-Mannitol 1-phosphate [cytosol] + Pyruvate [cytosol]
   Genes: SAG0337_RS111805 and unknown genes

293. manganese transport via ABC system, EC 3.6.3.35
   ATP [cytosol] + H2O [cytosol] + Mn2+ [extracellular space] → ADP [cytosol] + H+ [cytosol] + Mn2+ [cytosol] + phosphate [cytosol]
   Genes: SAG0337_RS118130 and unknown gene and SAG0337_RS118135 and SAG0337_RS118125

294. manganese transport in via proton symport
   H+ [extracellular space] + Mn2+ [extracellular space] → H+ [cytosol] + Mn2+ [cytosol]
   Genes: SAG0337_RS111435

295. Glucuronate transport in via proton symport Morphine 3-Glucuronide
   H+ [extracellular space] + Morphine 3-Glucuronide [extracellular space] → H+ [cytosol] + Morphine 3-Glucuronide [cytosol]

296. Glucuronate transport in via proton symport Morphine 6-Glucuronide
   H+ [extracellular space] + Morphine 6-Glucuronide [extracellular space] → H+ [cytosol] + Morphine 6-Glucuronide [cytosol]

297. beta-glucuronidase reaction product export Morphine
   Morphine [cytosol] → Morphine [extracellular space]

298. Glucuronate transport in via proton symport Metronidazole Beta-D-Glucuronide
   H+ [extracellular space] + Metronidazole Beta-D-Glucuronide [extracellular space] → H+ [cytosol] + Metronidazole Beta-D-Glucuronide [cytosol]

299. beta-glucuronidase reaction product export Metronidazole
   Metronidazole [cytosol] → Metronidazole [extracellular space]

300. Nicotinic acid transport in via ABC transporter
   ATP [cytosol] + H2O [cytosol] + Nicotinate [extracellular space] → ADP [cytosol] + H+ [cytosol] + Nicotinate [cytosol] + phosphate [cytosol]
   Genes: 1154928.3.761.peg

301. Sodium Proton Antiporter (H:Na Is 1:1)
   H+ [extracellular space] + Sodium [cytosol] ⇌ H+ [cytosol] + Sodium [extracellular space]
   Genes: (SAG0337_RS114045 or SAG0337_RS116805) or ((SAG0337_RS114045 or SAG0337_RS116805) and unknown gene)

Subsystem: Transport, extracellular